Alanine and Aspartate Metabolism in an organism or community that the file does not name
Subsystem of NP_bin_53_pep (JianfengLiu1/Biohydrogen_GEMs_iMeta), a genome-scale metabolic model of an organism or community that the file does not name. It holds 6 reactions and 10 genes.
The model file names no subsystems; reactions are grouped by the subsystem or pathway that their identifiers have in BiGG, VMH, KEGG or MetaCyc, so a group may be only a fragment of its pathway.

1. Alanine racemase, EC 5.1.1.1
   L-Alanine <=> D-Alanine  (cytosol)
   Genes: NP_bin_53_GM000445 or NP_bin_53_GM000900 or NP_bin_53_GM001256

2. L-alanine transaminase, EC 2.6.1.2
   2-Oxoglutarate + L-Alanine <=> L-Glutamate + Pyruvate  (cytosol)
   Genes: NP_bin_53_GM001182

3. Aspartate transaminase, EC 2.6.1.1
   2-Oxoglutarate + L-Aspartate <=> L-Glutamate + Oxaloacetate  (cytosol)
   Genes: NP_bin_53_GM000153 or NP_bin_53_GM001182

4. L-asparaginase, EC 3.5.1.1, 3.5.1.38, 3.5.5.4
   L-Asparagine + H2O => L-Aspartate + Ammonium  (cytosol)
   Genes: NP_bin_53_GM000096 or NP_bin_53_GM000265

5. Asparagine synthase (glutamine-hydrolysing), EC 6.3.5.4
   L-Aspartate + ATP + L-Glutamine + H2O => AMP + L-Asparagine + L-Glutamate + H+ + Diphosphate  (cytosol)
   Genes: NP_bin_53_GM000042 or NP_bin_53_GM000096 or NP_bin_53_GM001250

6. L-aspartase, EC 4.3.1.1
   L-Aspartate => Fumarate + Ammonium  (cytosol)
   Genes: NP_bin_53_GM001733